Rhodopseudomonas_palustris_CGA009_SEED_model (yms-xjtu/gsmmv1): Drug metabolism - cytochrome P450
Organism: Rhodopseudomonas palustris CGA009
3 reactions and 7 genes.
The model file names no subsystems; reactions are grouped by the subsystem or pathway that their identifiers have in BiGG, VMH, KEGG or MetaCyc, so a group may be only a fragment of its pathway.

reaction | equation | compartment | EC | gene rule | PMID
4-hydroxy-5-phenyltetrahydro-1,3-oxazin-2-one:NAD+ oxidoreductase | NAD + 4-Hydroxy-5-phenyltetrahydro-1,3-oxazin-2-one ⇌ NADH + H+ + 5-Phenyl-1,3-oxazinane-2,4-dione | cytosol_0 | 1.1.1.1 | TX73_RS05405 or TX73_RS06155 or TX73_RS23790 or TX73_RS03480 or TX73_RS01935 or TX73_RS18665 or TX73_RS16265 | -
alcophosphamide:NAD+ oxidoreductase | NADH + H+ + Aldophosphamide ⇌ NAD + Alcophosphamide | cytosol_0 | 1.1.1.1 | TX73_RS16265 or TX73_RS18665 or TX73_RS01935 or TX73_RS03480 or TX73_RS23790 or TX73_RS06155 or TX73_RS05405 | -
2-phenyl-1,3-propanediol monocarbamate:NAD+ oxidoreductase | NAD + 2-Phenyl-1,3-propanediol monocarbamate ⇌ NADH + H+ + 3-Carbamoyl-2-phenylpropionaldehyde | cytosol_0 | 1.1.1.1 | TX73_RS05405 or TX73_RS06155 or TX73_RS23790 or TX73_RS01935 or TX73_RS18665 or TX73_RS03480 or TX73_RS16265 | -

Genes: TX73_RS05405, TX73_RS06155, TX73_RS23790, TX73_RS03480, TX73_RS01935, TX73_RS18665, TX73_RS16265